EMBL GEMs Streptococcus uberis 0140J: genome-scale metabolic model of Streptococcus uberis 0140J
Built automatically with CarveMe from the RefSeq genome (Machado et al. 2018, PMID 30192979).

The model has 1174 reactions, 877 metabolites and 482 genes. Metabolites by compartment: cytosol 630, extracellular space 157, periplasm 90.
The model file names no subsystems; reactions are grouped by the subsystem or pathway that their identifiers have in BiGG, VMH, KEGG or MetaCyc, so a group may be only a fragment of its pathway.

Subsystems (reactions, genes):
- Exchange and demand reactions: 158, 0
- Cell Envelope Biosynthesis: 103, 34
- Nucleotide Salvage Pathway: 89, 39
- Transport: 84, 80
- Alternate Carbon Metabolism: 77, 61
- Cofactor and Prosthetic Group Biosynthesis: 68, 52
- Transport, Inner Membrane: 49, 23
- Membrane Lipid Metabolism: 47, 12
- Glycerophospholipid metabolism: 40, 9
- Transport, Outer Membrane Porin: 33, 1
- Transport, extracellular: 33, 18
- Inorganic Ion Transport and Metabolism: 28, 7
- Purine and Pyrimidine Biosynthesis: 22, 21
- Glycolysis / Gluconeogenesis: 21, 27
- Lipopolysaccharide Biosynthesis / Recycling: 19, 1
- Arginine and proline metabolism: 17, 13
- Methionine Metabolism: 14, 5
- Threonine and Lysine Metabolism: 14, 14
- Tyrosine, Tryptophan, and Phenylalanine Metabolism: 14, 8
- Reactions with no subsystem: 13, 7
- Cysteine Metabolism: 12, 8
- Nucleotides and nucleic acids: 11, 4
- Transport, Outer Membrane: 10, 1
- Pentose phosphate pathway: 10, 14
- Carbohydrates and related molecules: 9, 6
- Folate Metabolism: 9, 7
- Glycine and Serine Metabolism: 9, 10
- Valine, leucine, and isoleucine metabolism: 8, 1
- Amino acids and related molecules: 8, 5
- Pyruvate metabolism: 7, 8
- Alanine and Aspartate Metabolism: 7, 8
- PHAs Metabolism: 6, 0
- Oxidative Phosphorylation: 6, 5
- Sterol Biosynthesis: 6, 3
- Anaplerotic Reactions: 6, 6
- NAD Metabolism: 5, 4
- Galactose metabolism: 4, 4
- Nucleotide Metabolism: 4, 4
- Methylglyoxal Metabolism: 4, 6
- Aromatic Compound degradation: 4, 1
- Amino Acid Metabolism: 4, 3
- Pyrimidine metabolism: 4, 3
- Redox Metabolism: 3, 1
- Butanoate metabolism: 3, 2
- Folate biosynthesis: 3, 1
- Central Metabolism: 3, 4
- Murein Biosynthesis: 3, 2
- Vitamins and Cofactor Biosynthesis: 2, 2
- Murein Recycling: 2, 0
- Glycerolipid metabolism: 2, 5
- Starch and sucrose metabolism: 2, 3
- Nitrogen metabolism: 2, 1
- Membrane bioenergetics: 2, 3
- Purine metabolism: 2, 2
- Fatty Acid Metabolism: 2, 0
- Polyprenyl Metabolism: 2, 1
- Glutamate metabolism: 2, 2
- Sulfur metabolism: 2, 0
- Biomass and maintenance functions: 2, 3
- Gluconeogenesis: 2, 1
- Respiration: 2, 1
- Glycine, serine, alanine, and threonine metabolism: 2, 1
- Benzoate degradation: 1, 2
- Carbohydrate Metabolism: 1, 1
- Alternate Carbon, Butanediol Metabolism: 1, 0
- Pyruvate Met: 1, 1
- Nucleotides: 1, 1
- Purine metabolism (De novo): 1, 2
- IMP Biosynthesis: 1, 0
- beta-Alanine metabolism: 1, 0
- Secondary transporters: 1, 1
- Phenylacetyl-CoA pathway: 1, 0
- Fatty acid activation: 1, 1
- Fatty acid synthesis: 1, 0
- Fructose and mannose metabolism: 1, 1
- Glyoxylate Metabolism: 1, 1
- Inositol phosphate metabolism: 1, 0
- Nicotinate and nicotinamide metabolism: 1, 1
- Nitrite metabolism: 1, 1
- TCA cycle: 1, 1
- Phenylalanine metabolism: 1, 0
- Histidine metabolism: 1, 1
- Starch metabolism: 1, 1
- Pyridoxine Metabolism: 1, 0
- Raffinose Metabolism: 1, 3
- Alternate Carbon source: 1, 1
- Pentose and glucuronate interconversions: 1, 0
- Oxidoreduction of electron transfer metabolites: 1, 0
- Citric Acid Cycle: 1, 0
- Phosphate and sulfur: 1, 1
- Lipopolysaccharide biosynthesis: 1, 1
- ATP-driven transport: 1, 5
- Nucleotide interconversion: 1, 0
- Tryptophan metabolism: 1, 1
- Aminosugar metabolism: 1, 1

Biomass reaction Biomass reaction: 0.000215957 10-Formyltetrahydrofolate + 0.497466 L-Alanine + 0.000215957 S-Adenosyl-L-methionine + 0.286451 L-Arginine + 0.233442 L-Asparagine + 0.233442 L-Aspartate + 52.4155 ATP + 0.00504062 Calcium + 0.00504062 Chloride + 0.000557809 Coenzyme A + 9.68419e-05 Co2+ + 0.129292 CTP + 0.000686609 Cu2+ + 0.0886878 L-Cysteine + 0.0253397 DATP + 0.0261638 DCTP + 0.0261638 DGTP + 0.0253397 DTTP + 0.000215957 Flavin adenine dinucleotide oxidized + 0.00650293 Fe2+ + 0.00756142 Fe3+ + 0.254849 L-Glutamine + 0.254849 L-Glutamate + 0.59329 Glycine + 0.208303 GTP + 47.0666 H2O + 0.0917461 L-Histidine + 0.281354 L-Isoleucine + 0.189029 Potassium + 0.436303 L-Leucine + 0.332324 L-Lysine + 0.148832 L-Methionine + 0.00840103 Magnesium + 0.000215957 5,10-Methylenetetrahydrofolate + 0.000669178 Mn2+ + 9.68419e-05 Menaquinol 8 + 0.00177318 Nicotinamide adenine dinucleotide + 0.000432883 Nicotinamide adenine dinucleotide phosphate + 0.179414 L-Phenylalanine + 0.214074 L-Proline + 0.000215957 Pyridoxal 5'-phosphate + 0.000215957 Riboflavin + 0.208977 L-Serine + 0.004201 Sulfate + 0.000215957 5,6,7,8-Tetrahydrofolate + 0.000215957 Thiamine diphosphate + 0.245675 L-Threonine + 0.0550478 L-Tryptophan + 0.133541 L-Tyrosine + 0.0968419 Undecaprenyl-diphospho-N-acetylmuramoyl-(N-acetylglucosamine)-L-ala-D-glu-meso-2,6-diaminopimeloyl-D-ala-D-ala + 0.139553 UTP + 0.409798 L-Valine + 0.000330231 Zinc => 52.2462 ADP + 52.2462 H+ + 52.242 Phosphate + 0.749462 Diphosphate